A KEGG organism pathway
Organism: Mycobacterium sp. djl-10 (Prokaryotes > Bacteria > Actinomycetota > Mycobacterium)
Projected from a reference pathway through KEGG orthologs, so not all of it need apply to this organism.
Only part of this genome's gene assignments is listed here.

Genes
  ffs (BCA37_01405): signal recognition particle 4.5S RNA [K01983]
  BCA37_07225: preprotein translocase subunit SecE [K03073]

The pathway described above: Protein export - Mycobacterium sp. djl-10
KEGG pathway myj03060
Class: Genetic Information Processing > Folding, sorting and degradation

The protein export is the active transport of proteins from the cytoplasm to the exterior of the cell, or to the periplasmic compartment in Gram-negative bacteria. The sec dependent pathway is the general protein export system that transports newly synthesized proteins into or across the cell membrane. The translocation channel is formed from a conserved trimeric membrane protein complex, called the Sec61/SecY complex. The twin-arginine translocation (Tat) pathway is another protein transport system that transports folded proteins in bacteria, archaea, and chloroplasts. Many Tat systems comprise three functionally different membrane proteins, TatA, TatB, and TatC, but TatA and TatE seem to have overlapping functions, with TatA having by far the more important role.
